Phenylalanine metabolism in Staphylococcus aureus M1450
Subsystem of AGORA2 Staphylococcus aureus M1450, a genome-scale metabolic model of Staphylococcus aureus M1450, version 2.01. It holds 11 reactions and 11 genes.

reaction | equation | compartment | EC | gene rule | PMID
DDPA: 3-deoxy-D-arabino-heptulosonate 7-phosphate synthetase | D-Erythrose 4-phosphate + H2O + Phosphoenolpyruvate => 2-Dehydro-3-deoxy-D-arabino-heptonate 7-phosphate + phosphate | cytosol | 4.1.2.15 | U95_RS09955 and unknown genes | -
DHQS: 3-dehydroquinate synthase | 2-Dehydro-3-deoxy-D-arabino-heptonate 7-phosphate => 3-Dehydroquinate + phosphate | cytosol | 4.2.3.4 | U95_RS08670 | -
DHQTi: 3-dehydroquinate dehydratase, irreversible | 3-Dehydroquinate => 3-Dehydroshikimate + H2O | cytosol | 4.2.1.10 | U95_RS05635 | -
SHK3Dr: shikimate dehydrogenase | 3-Dehydroshikimate + H+ + NADPH <=> NADP+ + Shikimate | cytosol | 1.1.1.25 | U95_RS09305 | -
SHKK: shikimate kinase | ATP + Shikimate => ADP + H+ + Shikimate 5-phosphate | cytosol | 2.7.1.71 | 1158493.3.979_1.peg | -
PSCVT: 3-phosphoshikimate 1-carboxyvinyltransferase | Phosphoenolpyruvate + Shikimate 5-phosphate <=> 5-O-(1-Carboxyvinyl)-3-phosphoshikimate + phosphate | cytosol | 2.5.1.19 | 1158493.3.904_6.peg | -
CHORS: chorismate synthase | 5-O-(1-Carboxyvinyl)-3-phosphoshikimate => chorismate + phosphate | cytosol | 4.2.3.5 | 1158493.3.906.peg | -
CHORM: chorismate mutase | chorismate => Prephenate | cytosol | 5.4.99.5 | 1158493.3.1168_10.peg | -
LARGNAT: L-arogenate:2-oxoglutarate aminotransferase | L-Arogenate + Oxaloacetate <=> L-aspartate + Prephenate | cytosol | 2.6.1.57 | 1158493.3.1429_21.peg or 1158493.3.210_17.peg | -
PPNDH: prephenate dehydratase | H+ + Prephenate => CO2 + H2O + keto-phenylpyruvate | cytosol | 4.2.1.51 | 1158493.3.1408_13.peg | -
PHETA1: Phenylalanine Transaminase | 2-Oxoglutarate + L-phenylalanine <=> L-glutamate + keto-phenylpyruvate | cytosol | 2.6.1.1, 2.6.1.42, 2.6.1.5, 2.6.1.57, 2.6.1.58, 2.6.1.9 | 1158493.3.1429_21.peg or 1158493.3.210_17.peg | -